model_iRV930 (hongzhonglu/AlphaGEM): Carbon metabolism
Organism: an organism or community that the file does not name
69 reactions and 72 genes.

reaction | equation | compartment | EC | gene rule | PMID
Isocitrate+NAD+=>2-Oxoglutarate+CO2+NADH+H+ | NAD+ + Isocitrate → CO2 + H+ + 2-Oxoglutarate + NADH | mitochondrial | 1.1.1.41 | IDH2 or IDH1 | -
L-Alanine+2-Oxoglutarate<=>Pyruvate+L-Glutamate | L-Alanine + 2-Oxoglutarate ⇌ L-Glutamate + Pyruvate | mitochondrial | 2.6.1.2 | ALT1 | -
L-Aspartate+2-Oxoglutarate<=>Oxaloacetate+L-Glutamate | L-Aspartate + 2-Oxoglutarate ⇌ L-Glutamate + Oxaloacetate | mitochondrial | 2.6.1.1 | AAT1 or CAALFM_CR00130CA or AAT22 or AAT21 | -
(S)-Malate+NAD+<=>Oxaloacetate+NADH+H+ | (S)-Malate + NAD+ ⇌ H+ + Oxaloacetate + NADH | mitochondrial | 1.1.1.37 | MDH1-3 or MDH1 or MDH1-1 | -
Acetyl-CoA+H2O+Oxaloacetate=>Citrate+CoA | H2O + Oxaloacetate + Acetyl-CoA → Citrate + CoA | mitochondrial | 2.3.3.1, 2.3.3.3 | - | -
Isocitrate+NADP+<=>2-Oxoglutarate+CO2+NADPH+H+ | Isocitrate + NADP+ ⇌ NADPH + CO2 + H+ + 2-Oxoglutarate | mitochondrial | 1.1.1.42 | IDP1 or IDP2 | -
Isocitrate+NAD+=>2-Oxoglutarate+CO2+NADH+H+ | NAD+ + Isocitrate → 2-Oxoglutarate + NADH + H+ + CO2 | CYTOPLASM | 1.1.1.286, 1.1.1.41 | IDH2 or IDH1 | -
L-Glutamate+NADP++H2O<=>2-Oxoglutarate+Ammonia+NADPH+H+ | L-Glutamate + NADP+ + H2O ⇌ Ammonia + NADPH + 2-Oxoglutarate + H+ | CYTOPLASM | 1.4.1.13, 1.4.1.3, 1.4.1.4 | GDH3 | -
L-Aspartate+2-Oxoglutarate<=>Oxaloacetate+L-Glutamate | L-Aspartate + 2-Oxoglutarate ⇌ Oxaloacetate + L-Glutamate | CYTOPLASM | 2.6.1.1 | AAT22 or AAT21 or CAALFM_CR00130CA or AAT1 | -
O-Phospho-L-serine+2-Oxoglutarate<=>3-Phosphonooxypyruvate+L-Glutamate | O-Phospho-L-serine + 2-Oxoglutarate ⇌ 3-Phosphonooxypyruvate + L-Glutamate | CYTOPLASM | 2.6.1.52 | SER1 | -
3-Phospho-D-glycerate+NAD+<=>3-Phosphonooxypyruvate+NADH+H+ | NAD+ + 3-Phospho-D-glycerate ⇌ 3-Phosphonooxypyruvate + NADH + H+ | CYTOPLASM | 1.1.1.95 | SER33 | -
ATP+Pyruvate+HCO3-<=>ADP+Orthophosphate+Oxaloacetate | ATP + Pyruvate + H+ + HCO3- ⇌ ADP + Oxaloacetate + Orthophosphate | CYTOPLASM | 6.4.1.1 | PYC2 | -
ATP+Oxaloacetate=>ADP+Phosphoenolpyruvate+CO2 | Oxaloacetate + ATP → ADP + Phosphoenolpyruvate + CO2 | CYTOPLASM | 4.1.1.49 | PCK1 | -
ADP+Phosphoenolpyruvate=>ATP+Pyruvate | ADP + Phosphoenolpyruvate → ATP + Pyruvate | CYTOPLASM | 2.7.1.40 | CDC19 | -
2-Phospho-D-glycerate<=>Phosphoenolpyruvate+H2O | 2-Phospho-D-glycerate ⇌ Phosphoenolpyruvate + H2O | CYTOPLASM | 4.2.1.11 | ENO1 | -
(S)-Malate+NAD+<=>Oxaloacetate+NADH+H+ | NAD+ + (S)-Malate ⇌ Oxaloacetate + NADH + H+ | CYTOPLASM | 1.1.1.299, 1.1.1.37 | MDH1 or MDH1-3 or MDH1-1 | -
Isocitrate+NADP+<=>2-Oxoglutarate+CO2+NADPH+H+ | NADP+ + Isocitrate ⇌ NADPH + 2-Oxoglutarate + H+ + CO2 | CYTOPLASM | 1.1.1.42 | IDP1 or IDP2 | -
2-Phospho-D-glycerate<=>3-Phospho-D-glycerate | 2-Phospho-D-glycerate ⇌ 3-Phospho-D-glycerate | CYTOPLASM | 5.4.2.12 | - | -
ATP+3-Phospho-D-glycerate<=>ADP+3-Phospho-D-glyceroylphosphate | ATP + 3-Phospho-D-glycerate ⇌ ADP + 3-Phospho-D-glyceroyl phosphate | CYTOPLASM | 2.7.2.3 | PGK1 | -
D-Glyceraldehyde3-phosphate+Orthophosphate+NAD+<=>3-Phospho-D-glyceroylphosphate+NADH+H+ | D-Glyceraldehyde 3-phosphate + NAD+ + Orthophosphate ⇌ NADH + H+ + 3-Phospho-D-glyceroyl phosphate | CYTOPLASM | 1.2.1.12, 1.2.1.59 | TDH3 | -
O-Acetyl-L-serine+Hydrogensulfide=>L-Cysteine+Acetate | Hydrogen sulfide + O-Acetyl-L-serine → L-Cysteine + Acetate | CYTOPLASM | 2.5.1.47, 2.5.1.65 | MET15 or CAALFM_C602960WA or CAALFM_C704210CA | -
ATP+Acetate+CoA=>AMP+Diphosphate+Acetyl-CoA | CoA + ATP + Acetate → Acetyl-CoA + AMP + Diphosphate | CYTOPLASM | 6.2.1.1 | ACS2 or ACS1 | -
Acetyl-CoA+H2O+Glyoxylate=>(S)-Malate+CoA | Acetyl-CoA + Glyoxylate + H2O → CoA + (S)-Malate | CYTOPLASM | 2.3.3.9 | MLS1 | -
(S)-Malate+NAD+=>Pyruvate+CO2+NADH+H+ | NAD+ + (S)-Malate → NADH + Pyruvate + H+ + CO2 | CYTOPLASM | 1.1.1.39 | - | -
(S)-Malate<=>Fumarate+H2O | (S)-Malate ⇌ Fumarate + H2O | CYTOPLASM | 4.2.1.2 | FUM12 or FUM11 | -
Fumarate+NADH+H+<=>Succinate+NAD+ | NADH + H+ + Fumarate ⇌ Succinate + NAD+ | CYTOPLASM | - | - | -
2Acetyl-CoA=>CoA+Acetoacetyl-CoA | 2 Acetyl-CoA → CoA + Acetoacetyl-CoA | CYTOPLASM | 2.3.1.9 | ERG10 | -
ATP+Acetyl-CoA+HCO3-=>ADP+Orthophosphate+Malonyl-CoA | Acetyl-CoA + ATP + H+ + HCO3- → ADP + Orthophosphate + Malonyl-CoA | CYTOPLASM | 6.4.1.2 | ACC1 | -
5,10-Methylenetetrahydrofolate+NADP+<=>5,10-Methenyltetrahydrofolate+NADPH | 5,10-Methylenetetrahydrofolate + NADP+ ⇌ NADPH + 5,10-Methenyltetrahydrofolate | mitochondrial | 1.5.1.5 | MIS11 or MIS12 | -
FADH2+Crotonoyl-CoA<=>Butanoyl-CoA+FAD | Crotonoyl-CoA + FADH2 ⇌ Butanoyl-CoA + FAD | CYTOPLASM | 1.3.8.1, 1.3.8.7 | - | -
ATP+Glycerone<=>ADP+Glyceronephosphate | Glycerone + ATP ⇌ ADP + Glycerone phosphate | CYTOPLASM | 2.7.1.29 | DAK2 | -
beta-D-Fructose1,6-bisphosphate<=>Glyceronephosphate+D-Glyceraldehyde3-phosphate | beta-D-Fructose 1,6-bisphosphate ⇌ Glycerone phosphate + D-Glyceraldehyde 3-phosphate | CYTOPLASM | 4.1.2.13 | FBA1 | -
Sedoheptulose1,7-bisphosphate<=>Glyceronephosphate+D-Erythrose4-phosphate | Sedoheptulose 1,7-bisphosphate ⇌ Glycerone phosphate + D-Erythrose 4-phosphate | CYTOPLASM | 4.1.2.13 | FBA1 | -
D-Glyceraldehyde3-phosphate<=>Glyceronephosphate | D-Glyceraldehyde 3-phosphate ⇌ Glycerone phosphate | CYTOPLASM | 5.3.1.1 | TPI1 | -
D-Fructose1,6-bisphosphate<=>Glyceronephosphate+D-Glyceraldehyde3-phosphate | D-Fructose 1,6-bisphosphate ⇌ Glycerone phosphate + D-Glyceraldehyde 3-phosphate | CYTOPLASM | 4.1.2.13 | FBA1 | -
Sedoheptulose7-phosphate+D-Glyceraldehyde3-phosphate<=>D-Erythrose4-phosphate+beta-D-Fructose6-phosphate | Sedoheptulose 7-phosphate + D-Glyceraldehyde 3-phosphate ⇌ D-Erythrose 4-phosphate + beta-D-Fructose 6-phosphate | CYTOPLASM | 2.2.1.2 | TAL1 | -
D-Fructose6-phosphate+D-Glyceraldehyde3-phosphate<=>D-Erythrose4-phosphate+D-Xylulose5-phosphate | D-Glyceraldehyde 3-phosphate + D-Fructose 6-phosphate ⇌ D-Erythrose 4-phosphate + D-Xylulose 5-phosphate | CYTOPLASM | 2.2.1.1 | TKL1 | -
beta-D-Fructose6-phosphate+D-Glyceraldehyde3-phosphate<=>D-Erythrose4-phosphate+D-Xylulose5-phosphate | beta-D-Fructose 6-phosphate + D-Glyceraldehyde 3-phosphate ⇌ D-Erythrose 4-phosphate + D-Xylulose 5-phosphate | CYTOPLASM | 2.2.1.1 | TKL1 | -
D-Ribulose5-phosphate<=>D-Xylulose5-phosphate | D-Ribulose 5-phosphate ⇌ D-Xylulose 5-phosphate | CYTOPLASM | 5.1.3.1 | CAALFM_C700150WA | -
Sedoheptulose7-phosphate+D-Glyceraldehyde3-phosphate<=>D-Ribose5-phosphate+D-Xylulose5-phosphate | Sedoheptulose 7-phosphate + D-Glyceraldehyde 3-phosphate ⇌ D-Xylulose 5-phosphate + D-Ribose 5-phosphate | CYTOPLASM | 2.2.1.1 | TKL1 | -
D-Ribose5-phosphate<=>D-Ribulose5-phosphate | D-Ribose 5-phosphate ⇌ D-Ribulose 5-phosphate | CYTOPLASM | 5.3.1.6 | RKI1 | -
ATP+D-Ribose5-phosphate<=>AMP+5-Phospho-alpha-D-ribose1-diphosphate | ATP + D-Ribose 5-phosphate ⇌ AMP + 5-Phospho-alpha-D-ribose 1-diphosphate | CYTOPLASM | 2.7.6.1 | CAALFM_C500260WA or PRS5 or PRS1 or CAALFM_C401820CA | -
alpha-D-Glucose6-phosphate<=>beta-D-Fructose6-phosphate | alpha-D-Glucose 6-phosphate ⇌ beta-D-Fructose 6-phosphate | CYTOPLASM | 5.3.1.9 | PGI1 | -
ATP+beta-D-Fructose6-phosphate<=>ADP+beta-D-Fructose1,6-bisphosphate | ATP + beta-D-Fructose 6-phosphate ⇌ beta-D-Fructose 1,6-bisphosphate + ADP | CYTOPLASM | 2.7.1.11 | PFK1 or PFK2 | -
beta-D-Fructose1,6-bisphosphate+H2O=>beta-D-Fructose6-phosphate+Orthophosphate | beta-D-Fructose 1,6-bisphosphate + H2O → beta-D-Fructose 6-phosphate + Orthophosphate | CYTOPLASM | 3.1.3.11 | FBP1 | -
5-Methyltetrahydrofolate+NAD+<=>5,10-Methylenetetrahydrofolate+NADH+H+ | 5-Methyltetrahydropteroyltri-L-glutamate + NAD+ ⇌ NADH + 5 H+ + 5,10-methylenetetrahydropteroyl tri-L-glutamate | CYTOPLASM | 1.5.1.20 | CAALFM_C210460CA or MET13 | -
5,10-Methylenetetrahydrofolate+Glycine+H2O<=>Tetrahydrofolate+L-Serine | Glycine + 4 H+ + 5,10-methylenetetrahydropteroyl tri-L-glutamate + H2O ⇌ L-Serine + Tetrahydropteroyltri-L-glutamate | CYTOPLASM | 2.1.2.1 | SHM1 or SHM2 | -
L-Serine=>Pyruvate+Ammonia | L-Serine → Ammonia + Pyruvate | CYTOPLASM | 4.3.1.19 | ILV1 | -
beta-D-Glucose6-phosphate+NADP+=>D-Glucono-1,5-lactone6-phosphate+NADPH+H+ | beta-D-Glucose 6-phosphate + NADP+ → NADPH + D-Glucono-1,5-lactone 6-phosphate + H+ | CYTOPLASM | 1.1.1.363 | - | -
D-Glucono-1,5-lactone6-phosphate+H2O=>6-Phospho-D-gluconate | D-Glucono-1,5-lactone 6-phosphate + H2O → 6-Phospho-D-gluconate | CYTOPLASM | 3.1.1.31 | SOL3 | -
6-Phospho-D-gluconate+NADP+=>D-Ribulose5-phosphate+CO2+NADPH+H+ | NADP+ + 6-Phospho-D-gluconate → NADPH + H+ + D-Ribulose 5-phosphate + CO2 | CYTOPLASM | 1.1.1.351, 1.1.1.44 | GND1 | -
5,10-Methylenetetrahydrofolate+NADP+<=>5,10-Methenyltetrahydrofolate+NADPH | 5,10-Methylenetetrahydrofolate + NADP+ ⇌ NADPH + 5,10-Methenyltetrahydrofolate | CYTOPLASM | 1.5.1.5 | MIS11 or MIS12 | -
5,10-Methenyltetrahydrofolate+H2O<=>10-Formyltetrahydrofolate+H+ | 5,10-Methenyltetrahydrofolate + H2O ⇌ H+ + 10-Formyltetrahydrofolate | CYTOPLASM | 3.5.4.9 | MIS12 or MIS11 | -
Tetrahydrofolate+Formate+ATP<=>ADP+Orthophosphate+10-Formyltetrahydrofolate | Tetrahydrofolate + Formate + ATP ⇌ ADP + Orthophosphate + 10-Formyltetrahydrofolate | CYTOPLASM | 6.3.4.3 | MIS12 or MIS11 | -
Quinone+Succinate<=>Hydroquinone+Fumarate | Ubiquinone-6 + Succinate ⇌ Ubiquinol-6 + Fumarate | mitochondrial | 1.3.5.1 | SDH1 or SDH12 or SDH2 | -
O-Phospho-L-serine+H2O=>L-Serine+Orthophosphate | O-Phospho-L-serine + H2O → L-Serine + Orthophosphate | CYTOPLASM | 3.1.3.3 | SER2 | -
ATP+D-Gluconicacid=>ADP+6-Phospho-D-gluconate | ATP + D-Gluconic acid → ADP + 6-Phospho-D-gluconate | CYTOPLASM | 2.7.1.12 | CAALFM_C204340CA | -
beta-D-Glucose+NADP+<=>D-Glucono-1,5-lactone+NADPH+H+ | NADP+ + D-Glucose ⇌ NADPH + H+ + D-Glucono-1,5-lactone | CYTOPLASM | 1.1.1.47 | CAALFM_C406360CA | -
Sedoheptulose1,7-bisphosphate+H2O=>Sedoheptulose7-phosphate+Orthophosphate | Sedoheptulose 1,7-bisphosphate + H2O → Sedoheptulose 7-phosphate + Orthophosphate | CYTOPLASM | 3.1.3.11 | FBP1 | -
ATP+alpha-D-Glucose=>ADP+alpha-D-Glucose6-phosphate | alpha-D-Glucose + ATP → ADP + alpha-D-Glucose 6-phosphate | CYTOPLASM | 2.7.1.1, 2.7.1.2 | GLK4 or GLK1 or HXK2 | -
Isocitrate=>Succinate+Glyoxylate | Isocitrate → Succinate + Glyoxylate | CYTOPLASM | 4.1.3.1 | ICL1 | -
(S)-Malate+NAD+=>Pyruvate+CO2+NADH+H+ | (S)-Malate + NAD+ → CO2 + H+ + Pyruvate + NADH | mitochondrial | 1.1.1.38 | MAE1 | -
2Hydrogenperoxide=>Oxygen+2H2O | 2 Hydrogen peroxide → Oxygen + 2 H2O | CYTOPLASM | 1.11.1.21, 1.11.1.6 | CAT1 | -
S-(Hydroxymethyl)glutathione+NAD+<=>S-Formylglutathione+NADH+H+ | S-(Hydroxymethyl)glutathione + NAD+ ⇌ NADH + S-Formylglutathione + H+ | CYTOPLASM | 1.1.1.284 | FDH3 | -
S-Formylglutathione+H2O=>Formate+Glutathione | S-Formylglutathione + H2O → Formate + Glutathione | CYTOPLASM | 3.1.2.12 | CAALFM_CR09670CA | -
Glutathione+Formaldehyde<=>S-(Hydroxymethyl)glutathione | Glutathione + Formaldehyde ⇌ S-(Hydroxymethyl)glutathione | CYTOPLASM | 4.4.1.22 | - | -
Formate+NAD+=>H++CO2+NADH | Formate + NAD+ → NADH + H+ + CO2 | CYTOPLASM | 1.17.1.9 | FDH1 or CAALFM_C503770CA or CAALFM_C210070WA | -
ATP+D-Fructose6-phosphate=>ADP+D-Fructose1,6-bisphosphate | ATP + D-Fructose 6-phosphate → ADP + D-Fructose 1,6-bisphosphate | CYTOPLASM | 2.7.1.11 | PFK1 or PFK2 | -
D-Fructose1,6-bisphosphate+H2O=>D-Fructose6-phosphate+Orthophosphate | D-Fructose 1,6-bisphosphate + H2O → Orthophosphate + D-Fructose 6-phosphate | CYTOPLASM | 3.1.3.11 | FBP1 | -

Genes: IDH2, IDH1, GDH3, FDH3, PGI1, PYC2, ACS2, ACS1, PCK1, TAL1, MET15, CAALFM_C602960WA, CAALFM_C704210CA, MIS11, MIS12, MLS1, DAK2, CAALFM_C210460CA, MET13, FBA1, PFK1, PFK2, MDH1-3, MDH1, MDH1-1, TDH3, TKL1, SHM1, SHM2, SDH1, SDH12, SDH2, CAALFM_CR09670CA, FBP1, ALT1, SER33, SER2, PGK1, CAALFM_C204340CA, FUM12, FUM11, GND1, FDH1, CAALFM_C503770CA, CAALFM_C210070WA, CDC19, TPI1, CAALFM_C406360CA, ERG10, AAT22, AAT21, CAALFM_CR00130CA, AAT1, ACC1, RKI1, ENO1, CAALFM_C500260WA, PRS5, PRS1, CAALFM_C401820CA, IDP1, IDP2, ILV1, CAALFM_C700150WA, SER1, GLK4, GLK1, HXK2, ICL1, MAE1, CAT1, SOL3